One subsystem of Ruminococcus flavefaciens_17 (ewi-byte/CowmunityModel), a genome-scale metabolic model of Ruminococcus flavefaciens 17: 14 reactions and 14 genes.
The model file names no subsystems; reactions are grouped by the subsystem or pathway that their identifiers have in BiGG, VMH, KEGG or MetaCyc, so a group may be only a fragment of its pathway.

- H2O + Phosphoenolpyruvate + D-Erythrose4-phosphate -> Phosphate + DAHP in the cytosol_0. Phosphoenolpyruvate:D-erythrose-4-phosphate C-(1-carboxyvinyl)transferase (phosphate hydrolysing, 2-carboxy-2-oxoethyl-forming) (EC 2.5.1.54, 4.1.2.15), encoded by (fig|1030842.4.peg.497 or fig|1030842.4.peg.1388) and unknown genes.
- DAHP -> Phosphate + 5-Dehydroquinate in the cytosol_0. 2-Dehydro-3-deoxy-D-arabino-heptonate 7-phosphate phosphate-lyase (cyclyzing) (EC 4.2.3.4), encoded by fig|1030842.4.peg.407.
- 5-Dehydroquinate -> H2O + 3-Dehydroshikimate in the cytosol_0. 3-Dehydroquinate hydro-lyase (EC 4.2.1.10), encoded by fig|1030842.4.peg.127.
- NADP + Shikimate <-> NADPH + H+ + 3-Dehydroshikimate in the cytosol_0. Shikimate:NADP+ 3-oxidoreductase (EC 1.1.1.25, 1.1.1.282), encoded by fig|1030842.4.peg.2335.
- ATP + Shikimate <-> ADP + H+ + 3-phosphoshikimate in the cytosol_0. ATP:shikimate 3-phosphotransferase (EC 2.7.1.71), encoded by fig|1030842.4.peg.2333 or fig|1030842.4.peg.727.
- Phosphoenolpyruvate + 3-phosphoshikimate <-> Phosphate + 5-O--1-Carboxyvinyl-3-phosphoshikimate in the cytosol_0. Phosphoenolpyruvate:3-phosphoshikimate 5-O-(1-carboxyvinyl)-transferase (EC 2.5.1.19), encoded by fig|1030842.4.peg.408.
- 5-O--1-Carboxyvinyl-3-phosphoshikimate -> Phosphate + Chorismate in the cytosol_0. 5-O-(1-Carboxyvinyl)-3-phosphoshikimate phosphate-lyase (chorismate-forming) (EC 4.2.3.5), encoded by fig|1030842.4.peg.409.
- NH3 + Chorismate -> H2O + Pyruvate + H+ + Anthranilate in the cytosol_0. chorismate pyruvate-lyase (amino-accepting; anthranilate-forming) (EC 4.1.3.27), encoded by fig|1030842.4.peg.1377 and fig|1030842.4.peg.1376.
- Anthranilate + PRPP -> PPi + H+ + N-5-phosphoribosyl-anthranilate in the cytosol_0. N-(5-Phospho-D-ribosyl)anthranilate:pyrophosphate phosphoribosyl-transferase (EC 2.4.2.18), encoded by fig|1030842.4.peg.1382.
- N-5-phosphoribosyl-anthranilate <-> 1-(2-carboxyphenylamino)-1-deoxyribulose 5-phosphate in the cytosol_0. N-(5-Phospho-beta-D-ribosyl)anthranilate ketol-isomerase (EC 5.3.1.24), no gene assigned.
- H+ + 1-(2-carboxyphenylamino)-1-deoxyribulose 5-phosphate -> H2O + CO2 + Indoleglycerol phosphate in the cytosol_0. 1-(2-Carboxyphenylamino)-1-deoxy-D-ribulose-5-phosphate carboxy-lyase(cyclizing) (EC 4.1.1.48), encoded by fig|1030842.4.peg.1383.
- Indoleglycerol phosphate <-> Glyceraldehyde3-phosphate + indol in the cytosol_0. (1S,2R)-1-C-(indol-3-yl)glycerol 3-phosphate D-glyceraldehyde-3-phosphate-lyase (EC 4.1.2.8, 4.2.1.20), encoded by unknown gene and fig|1030842.4.peg.1381.
- L-Serine + indol -> H2O + L-Tryptophan in the cytosol_0. L-serine hydro-lyase (adding indole; L-tryptophan-forming) (EC 4.2.1.122, 4.2.1.20), encoded by fig|1030842.4.peg.1381 and unknown gene.
- L-Glutamine + Chorismate -> Pyruvate + L-Glutamate + H+ + Anthranilate in the cytosol_0. Chorismate pyruvate-lyase (amino-accepting) (EC 4.1.3.27), encoded by fig|1030842.4.peg.1377 and fig|1030842.4.peg.1376.

Subsystem: Phenylalanine, tyrosine and tryptophan biosynthesis